One subsystem of Path2Models BMID000000142307, a genome-scale metabolic model of Bacillus licheniformis (strain DSM 13 / ATCC 14580): 5 reactions and 7 genes.
The model assigns no subsystems; reactions are grouped by the KEGG pathway of their KEGG reaction, so a group may be only a fragment of its pathway. Arrows are two-way because the pipeline did not curate directions.

1. 3-methylcrotonyl-CoA:acetyl-CoA C-acyltransferase, EC 2.3.1.16
   CoA + 5-methyl-3-oxo-4-hexenoyl-CoA <-> acetyl-CoA(4-) + 3-methylbut-2-enoyl-CoA  (intracellular)
   Genes: BLi03465
   KEGG R08095

2. 7-methyl-3-oxo-6-octenoyl-CoA:acetyl-CoA C-acyltransferase, EC 2.3.1.-, 2.3.1.16
   CoA + 7-methyl-3-oxooct-6-enoyl-CoA OK <-> acetyl-CoA(4-) + 5-methylhex-4-enoyl-CoA  (intracellular)
   Genes: BLi03465
   KEGG R08091

3. R08092, EC 1.3.99.-
   FADH2 + (2E)-5-methylhexa-2,4-dienoyl-CoA <-> 5-methylhex-4-enoyl-CoA + FAD  (intracellular)
   Genes: BLi02106 or BLi03965 or BLi03966
   KEGG R08092

4. R08097, EC 2.8.3.-
   H2O + cis-geranoyl-CoA(4-) <-> H(+) + CoA + geranate  (intracellular)
   Genes: BLi02297 or BLi02298
   KEGG R08097

5. 3-hydroxy-3-(4-methylpent-3-en-1-yl)glutaryl-CoA acetate-lyase (7-methyl-3-oxooct-6-enoyl-CoA-forming), EC 4.1.3.26, 4.1.3.4
   4 H(+) + acetate + 7-methyl-3-oxooct-6-enoyl-CoA OK <-> 4 H(+) + 3-hydroxy-3-(4-methylpent-3-en-1-yl)glutaryl-CoA(5-)  (intracellular)
   Genes: BLi02141
   KEGG R08090

Genes: BLi03465, BLi02106, BLi03965, BLi03966, BLi02297, BLi02298, BLi02141

Subsystem: Geraniol degradation